One subsystem of AGORA2 Escherichia coli O127 H6 str E2348 69, a genome-scale metabolic model of Escherichia coli O127 H6 str E2348 69, version 2.01: 4 reactions and 4 genes.

1. Carnityl-CoA dehydratse, EC 4.2.1.149
   L-Carnitinyl-CoA <-> crotonobetainyl-CoA + H2O  (cytosol)
   Genes: E2348C_RS00195

2. 2,3-dihydroxybenzoate adenylate synthase, EC 2.7.7.58
   2,3-Dihydroxybenzoate + ATP + H+ -> (2,3-Dihydroxybenzoyl)adenylate + Diphosphate  (cytosol)
   Genes: E2348C_RS02610

3. NADPH protein-disulfide oxidoreductase
   NADP+ + Protein dithiol <-> H+ + NADPH + Protein disulfide  (cytosol)
   Genes: E2348C_RS24025

4. Peptide-methionine thioredoxin-disulfide S-oxidoreductase
   H2O + Peptide-L-methionine + Oxidized thioredoxin <-> Peptide-L-methionine (R)-S-oxide + Reduced thioredoxin  (cytosol)
   Genes: E2348C_RS10175

Genes: E2348C_RS00195, E2348C_RS02610, E2348C_RS24025, E2348C_RS10175

Subsystem: Others